One subsystem of Model Exported from COBRA Toolbox (emilpaulitz/PCM), a genome-scale metabolic model of an organism or community that the file does not name: 13 reactions and 9 genes.

1. L-Leucine:2-oxoglutarate aminotransferase, EC 2.6.1.42
   alpha-Ketoglutarate, 2-Oxoglutarate + L-Leucine + 0.0860859 prot_G00755 -> Glutamate + 4-Methyl-2-oxopentanoate  (chloroplast)
   Genes: ATZin9_3G45160

2. L-Leucine:2-oxoglutarate aminotransferase (reversible), EC 2.6.1.42
   Glutamate + 4-Methyl-2-oxopentanoate + 0.148806 prot_G00755 -> alpha-Ketoglutarate, 2-Oxoglutarate + L-Leucine  (chloroplast)
   Genes: ATZin9_3G45160

3. acetyl-CoA:3-methyl-2-oxobutanoate C-acetyltransferase (thioester-hydrolysing, carboxymethyl-forming);, EC 2.3.3.13
   H2O, water + [FA0705] CoA 2:0 [Acetyl coenzyme A] + 3-Methyl-2-oxobutanoate + 0.0353549 prot_G00181 -> H+, proton + alpha-Isopropylmalate + CoA  (chloroplast)
   Genes: ATZin9_1G27040

4. 2-Isopropylmalate hydro-lyase, EC 4.2.1.33
   2 H+, proton + alpha-Isopropylmalate + 7.76034e-05 prot_G00512 + 0.000159793 prot_G01032 -> H2O, water + 2-Isopropylmaleate  (chloroplast)
   Genes: ATZin9_2G43210 and ATZin9_4G21050

5. acetyl-CoA:3-methyl-2-oxobutanoate C-acetyltransferase (thioester-hydrolysing, carboxymethyl-forming);, EC 2.3.3.13
   H2O, water + [FA0705] CoA 2:0 [Acetyl coenzyme A] + 3-Methyl-2-oxobutanoate + 0.0350068 prot_G00013 -> H+, proton + alpha-Isopropylmalate + CoA  (chloroplast)
   Genes: ATZin9_1G65900

6. 3-Isopropylmalate hydro-lyase, EC 4.2.1.33
   2 H+, proton + (2R,3S)-3-Isopropylmalate + 7.76034e-05 prot_G00512 + 0.000159793 prot_G01032 -> H2O, water + 2-Isopropylmaleate  (chloroplast)
   Genes: ATZin9_2G43210 and ATZin9_4G21050

7. acetyl-CoA:3-methyl-2-oxobutanoate C-acetyltransferase (thioester-hydrolysing, carboxymethyl-forming);, EC 2.3.3.13
   H2O, water + [FA0705] CoA 2:0 [Acetyl coenzyme A] + 3-Methyl-2-oxobutanoate + 0.0283691 prot_G01519 -> H+, proton + alpha-Isopropylmalate + CoA  (chloroplast)
   Genes: ATZin9_5G29640

8. (2R,3S)-3-isopropylmalate:NAD+ oxidoreductase, EC 1.1.1.85
   H+, proton + (2R,3S)-3-Isopropylmalate + NAD+ + 1.10641 prot_G00163 -> NADH + (2S)-2-Isopropyl-3-oxosuccinate  (chloroplast)
   Genes: ATZin9_1G72140

9. 2-Oxo-4-methyl-3-carboxypentanoate decarboxylation, EC 1.1.1.85
   (2S)-2-Isopropyl-3-oxosuccinate + 1.10641 prot_G00163 -> H+, proton + 4-Methyl-2-oxopentanoate + CO2, carbon dioxide  (chloroplast)
   Genes: ATZin9_1G72140

10. acetyl-CoA:3-methyl-2-oxobutanoate C-acetyltransferase (thioester-hydrolysing, carboxymethyl-forming);, EC 2.3.3.13
   H2O, water + [FA0705] CoA 2:0 [Acetyl coenzyme A] + 3-Methyl-2-oxobutanoate + 0.028379 prot_G01563 -> H+, proton + alpha-Isopropylmalate + CoA  (chloroplast)
   Genes: ATZin9_5G29650

11. acetyl-CoA:3-methyl-2-oxobutanoate C-acetyltransferase (thioester-hydrolysing, carboxymethyl-forming);, EC 2.3.3.13
   H2O, water + [FA0705] CoA 2:0 [Acetyl coenzyme A] + 3-Methyl-2-oxobutanoate + 0.0284401 prot_G01408 -> H+, proton + alpha-Isopropylmalate + CoA  (chloroplast)
   Genes: ATZin9_5G29660

12. 2-Isopropylmalate hydro-lyase (reversible), EC 4.2.1.33
   H2O, water + 2-Isopropylmaleate + 7.76034e-05 prot_G00512 + 0.000159793 prot_G01032 -> 2 H+, proton + alpha-Isopropylmalate  (chloroplast)
   Genes: ATZin9_2G43210 and ATZin9_4G21050

13. 3-Isopropylmalate hydro-lyase (reversible), EC 4.2.1.33
   H2O, water + 2-Isopropylmaleate + 7.76034e-05 prot_G00512 + 0.000159793 prot_G01032 -> 2 H+, proton + (2R,3S)-3-Isopropylmalate  (chloroplast)
   Genes: ATZin9_2G43210 and ATZin9_4G21050

Genes: ATZin9_3G45160, ATZin9_1G27040, ATZin9_1G65900, ATZin9_5G29640, ATZin9_5G29650, ATZin9_5G29660, ATZin9_1G72140, ATZin9_2G43210, ATZin9_4G21050

Subsystem: MetaCyc:L-leucine biosynthesis